Lactobacillus delbrueckii subsp. lactis strain CNRZ226 (Tjmoutinho/Lactobacillus): Pentose and glucuronate interconversions
Organism: Lactobacillus delbrueckii subsp. lactis
6 reactions and 6 genes.
The model file names no subsystems; reactions are grouped by the subsystem or pathway that their identifiers have in BiGG, VMH, KEGG or MetaCyc, so a group may be only a fragment of its pathway.

- Xylose ⇌ D-Lyxulose in the cytosol. D-xylose aldose-ketose-isomerase (EC 5.3.1.5), encoded by 29397_._11_._peg_._108.
- UTP + Glucose-1-phosphate ⇌ PPi + UDP-glucose in the cytosol. UTP:alpha-D-glucose-1-phosphate uridylyltransferase (EC 2.7.7.9), encoded by 29397_._11_._peg_._229.
- H2O + Digalacturonate ⇌ 2 D-Galacturonate in the cytosol. rxn05122 (EC 3.2.1.67), encoded by 29397_._11_._peg_._575.
- NADP + L-Lyxitol ⇌ NADPH + H+ + L-Arabinose in the cytosol. L-Arabitol:NADP+ 1-oxidoreductase (EC 1.1.1.21), encoded by 29397_._11_._peg_._678.
- L-Arabinose ⇌ L-Ribulose in the cytosol. L-Arabinose aldose-ketose-isomerase (EC 5.3.1.4), encoded by 29397_._11_._peg_._722.
- L-Xylulose 1-phosphate ⇌ Glycerone-phosphate + Glycolaldehyde in the cytosol. L-xylulose 1-phosphate glycolaldehyde-lyase (glycerone-phosphate-forming) (EC 4.1.2.19), encoded by 29397_._11_._peg_._251.

Genes: 29397_._11_._peg_._722, 29397_._11_._peg_._108, 29397_._11_._peg_._229, 29397_._11_._peg_._575, 29397_._11_._peg_._678, 29397_._11_._peg_._251